# Amino sugar and nucleotide sugar metabolism - Arthrobacter alpinus R3.8
KEGG pathway aaq00520
Organism: Arthrobacter alpinus R3.8 (Prokaryotes > Bacteria > Actinomycetota > Arthrobacter)
The steps and any description are KEGG's general ones. This genome's genes are matched to them by orthology.
Class: Metabolism > Glycan biosynthesis and metabolism

[UDP-MurNAc biosynthesis, Fru-6P => UDP-MurNAc (module M00995, complete in this genome)]
1. D-Fructose 6-phosphate => D-Glucosamine 6-phosphate. L-Glutamine + D-Fructose 6-phosphate <=> L-Glutamate + D-Glucosamine 6-phosphate (R00768, EC 2.6.1.16). Catalysed by glutamine---fructose-6-phosphate transaminase (isomerizing): AOC05_12605.
2. D-Glucosamine 6-phosphate <=> alpha-D-Glucosamine 1-phosphate. alpha-D-Glucosamine 1-phosphate <=> D-Glucosamine 6-phosphate (R02060, EC 5.4.2.10). Catalysed by phosphoglucosamine mutase: AOC05_12625.
3. alpha-D-Glucosamine 1-phosphate => N-Acetyl-alpha-D-glucosamine 1-phosphate. Acetyl-CoA + alpha-D-Glucosamine 1-phosphate <=> CoA + N-Acetyl-alpha-D-glucosamine 1-phosphate (R05332, EC 2.3.1.157). Catalysed by bifunctional UDP-N-acetylglucosamine pyrophosphorylase / glucosamine-1-phosphate N-acetyltransferase: glmU (AOC05_02715).
4. N-Acetyl-alpha-D-glucosamine 1-phosphate => UDP-N-acetyl-alpha-D-glucosamine. UTP + N-Acetyl-alpha-D-glucosamine 1-phosphate <=> Diphosphate + UDP-N-acetyl-alpha-D-glucosamine (R00416, EC 2.7.7.23). Catalysed by bifunctional UDP-N-acetylglucosamine pyrophosphorylase / glucosamine-1-phosphate N-acetyltransferase: glmU.
5. UDP-N-acetyl-alpha-D-glucosamine => UDP-N-acetyl-3-(1-carboxyvinyl)-D-glucosamine. Phosphoenolpyruvate + UDP-N-acetyl-alpha-D-glucosamine <=> UDP-N-acetyl-3-(1-carboxyvinyl)-D-glucosamine + Orthophosphate (R00660, EC 2.5.1.7). Catalysed by UDP-N-acetylglucosamine 1-carboxyvinyltransferase: AOC05_09510, AOC05_14465.
6. UDP-N-acetyl-3-(1-carboxyvinyl)-D-glucosamine => UDP-N-acetylmuramate. UDP-N-acetylmuramate + NAD+ <=> UDP-N-acetyl-3-(1-carboxyvinyl)-D-glucosamine + NADH + H+ (R03191, EC 1.3.1.98). Catalysed by UDP-N-acetylmuramate dehydrogenase: AOC05_13050. Alternatively: UDP-N-acetylmuramate + NADP+ <=> UDP-N-acetyl-3-(1-carboxyvinyl)-D-glucosamine + NADPH + H+ (R03192, EC 1.3.1.98). Catalysed by UDP-N-acetylmuramate dehydrogenase: AOC05_13050.

[UDP-Glc biosynthesis, Glc => UDP-Glc (module M00549, complete in this genome)]
1. alpha-D-Glucose => alpha-D-Glucose 6-phosphate. ATP + alpha-D-Glucose <=> ADP + alpha-D-Glucose 6-phosphate (R01786, EC 2.7.1.2). Catalysed by glucokinase: AOC05_03295, AOC05_00740, AOC05_18260. Alternatively: Polyphosphate + alpha-D-Glucose <=> Polyphosphate + alpha-D-Glucose 6-phosphate (R02189, EC 2.7.1.63). Catalysed by polyphosphate glucokinase: AOC05_04775, AOC05_00455.
2. alpha-D-Glucose 6-phosphate <=> D-Glucose 1-phosphate. D-Glucose 1-phosphate <=> alpha-D-Glucose 6-phosphate (R00959, EC 5.4.2.2). Catalysed by phosphoglucomutase: AOC05_16180.
3. D-Glucose 1-phosphate <=> UDP-glucose. UTP + D-Glucose 1-phosphate <=> Diphosphate + UDP-glucose (R00289, EC 2.7.7.9). Catalysed by UTP--glucose-1-phosphate uridylyltransferase: AOC05_12380.

[GDP-Man biosynthesis, Fru-6P => GDP-Man (module M01000, complete in this genome)]
1. D-Fructose 6-phosphate <=> D-Mannose 6-phosphate. D-Mannose 6-phosphate <=> D-Fructose 6-phosphate (R00772, EC 5.3.1.8). Catalysed by mannose-6-phosphate isomerase: AOC05_02565.
2. D-Mannose 6-phosphate <=> D-Mannose 1-phosphate (R01818, EC 5.4.2.8). Catalysed by phosphomannomutase: manB (AOC05_18325), AOC05_02985.
3. D-Mannose 1-phosphate <=> GDP-mannose. GTP + D-Mannose 1-phosphate <=> Diphosphate + GDP-mannose (R00885, EC 2.7.7.13). Catalysed by mannose-1-phosphate guanylyltransferase: AOC05_02305.

[UDP-Gal biosynthesis, Gal => UDP-Gal (module M00554, complete in this genome)]
1. alpha-D-Galactose => alpha-D-Galactose 1-phosphate. ATP + alpha-D-Galactose <=> ADP + alpha-D-Galactose 1-phosphate (R01092, EC 2.7.1.6). Catalysed by galactokinase: AOC05_02415.
2. alpha-D-Galactose 1-phosphate <=> UDP-alpha-D-galactose. UDP-glucose + alpha-D-Galactose 1-phosphate <=> D-Glucose 1-phosphate + UDP-alpha-D-galactose (R00955, EC 2.7.7.12). Catalysed by UDPglucose--hexose-1-phosphate uridylyltransferase: AOC05_02420.

[UDP-Galf biosynthesis, UDP-Glc => UDP-Galf (module M01004, complete in this genome)]
1. UDP-glucose <=> UDP-alpha-D-galactose (R00291, EC 5.1.3.2). Catalysed by UDP-glucose 4-epimerase: AOC05_10730, AOC05_10770.
2. UDP-alpha-D-galactose <=> UDP-alpha-D-galactofuranose (R00505, EC 5.4.99.9). Catalysed by UDP-galactopyranose mutase: AOC05_10825.

[Further reactions]
* D-Glucosamine 6-phosphate => D-Fructose 6-phosphate. D-Glucosamine 6-phosphate + H2O <=> D-Fructose 6-phosphate + Ammonia (R00765, EC 3.5.99.6). Catalysed by glucosamine-6-phosphate deaminase: AOC05_10045.
* UDP-N-acetyl-alpha-D-glucosamine <=> UDP-N-acetyl-D-mannosamine (R00420, EC 5.1.3.14). Catalysed by UDP-N-acetylglucosamine 2-epimerase (non-hydrolysing): AOC05_10665.
* Chitin => N-Acetyl-D-glucosamine. Chitin + H2O <=> N-Acetyl-D-glucosamine + Chitin (R01206, EC 3.2.1.14). Catalysed by chitinase: AOC05_02950.
* N-Acetyl-D-mannosamine 6-phosphate <=> N-Acetyl-D-glucosamine 6-phosphate. N-Acetyl-D-glucosamine 6-phosphate <=> N-Acetyl-D-mannosamine 6-phosphate (R02087, EC 5.1.3.9). Catalysed by N-acylglucosamine-6-phosphate 2-epimerase: AOC05_18255.
* N-Acetyl-D-glucosamine 6-phosphate => D-Glucosamine 6-phosphate. N-Acetyl-D-glucosamine 6-phosphate + H2O <=> D-Glucosamine 6-phosphate + Acetate (R02059, EC 3.5.1.25). Catalysed by N-acetylglucosamine-6-phosphate deacetylase: AOC05_10095.
* N-Acetyl-D-glucosamine => N-Acetyl-D-glucosamine 6-phosphate. Protein N(pi)-phospho-L-histidine + N-Acetyl-D-glucosamine <=> Protein histidine + N-Acetyl-D-glucosamine 6-phosphate (R05199, EC 2.7.1.193). Catalysed by sugar PTS system EIIA component: AOC05_12340.
* Chitin => Chitobiose. Chitin + H2O <=> Chitobiose + Chitin (R02334, EC 3.2.1.14). Catalysed by chitinase: AOC05_02950.
* Chitobiose => N-Acetyl-D-glucosamine. Chitobiose + H2O <=> 2 N-Acetyl-D-glucosamine (R00022, EC 3.2.1.52). Catalysed by beta-N-acetylhexosaminidase: AOC05_02140, AOC05_10575.
* N-Acetylmuramic acid 6-phosphate <=> N-Acetyl-D-glucosamine 6-phosphate. (R)-Lactate + N-Acetyl-D-glucosamine 6-phosphate <=> N-Acetylmuramic acid 6-phosphate + H2O (R08555, EC 4.2.1.126). Catalysed by N-acetylmuramic acid 6-phosphate etherase: AOC05_02135.
* N-Acetylmuramate => N-Acetylmuramic acid 6-phosphate. N-Acetylmuramate + Protein N(pi)-phospho-L-histidine <=> N-Acetylmuramic acid 6-phosphate + Protein histidine (R08559, EC 2.7.1.192). Catalysed by sugar PTS system EIIA component: AOC05_12340.
* alpha-D-Glucose 6-phosphate <=> beta-D-Fructose 6-phosphate (R02740, EC 5.3.1.9). Catalysed by glucose-6-phosphate isomerase: AOC05_06610.
* alpha-D-Glucose 6-phosphate <=> D-Fructose 6-phosphate (R13199, EC 5.3.1.9). Catalysed by glucose-6-phosphate isomerase: AOC05_06610.
* D-Glucose 1-phosphate <=> ADP-glucose. ATP + D-Glucose 1-phosphate <=> Diphosphate + ADP-glucose (R00948, EC 2.7.7.27). Catalysed by glucose-1-phosphate adenylyltransferase: AOC05_06785.
* UDP-L-arabinose <=> UDP-L-arabinofuranose (R09009, EC 5.4.99.9). Catalysed by UDP-galactopyranose mutase: AOC05_10825.
* D-Fructose => D-Fructose 6-phosphate. ATP + D-Fructose <=> ADP + D-Fructose 6-phosphate (R00760, EC 2.7.1.4). Catalysed by fructokinase: AOC05_16135.
* D-Glucose => alpha-D-Glucose 6-phosphate. Protein N(pi)-phospho-L-histidine + D-Glucose <=> Protein histidine + alpha-D-Glucose 6-phosphate (R02738, EC 2.7.1.199). Catalysed by sugar PTS system EIIA component: AOC05_12340; glucose PTS system EIICB or EIICBA component: AOC05_12345.

[Other genes on the map]
* AOC05_10420: dehydrogenase [K13020; EC 1.1.1.335]
* AOC05_10710: acetylglucosamine-1-phosphate uridylyltransferase [K13018; EC 2.3.1.201]
* AOC05_10805: acetylglucosamine-1-phosphate uridylyltransferase [K13018; EC 2.3.1.201]
* AOC05_10775: pyridoxal phosphate-dependent aminotransferase [K13010; EC 2.6.1.102]

[Modules complete in this genome]
* UDP-Glc biosynthesis, Glc => UDP-Glc (M00549)
* UDP-Gal biosynthesis, Gal => UDP-Gal (M00554)
* UDP-GlcNAc biosynthesis, prokaryotes, Fru-6P => UDP-GlcNAc (M00909)
* UDP-MurNAc biosynthesis, Fru-6P => UDP-MurNAc (M00995)
* UDP-Galf biosynthesis, UDP-Glc => UDP-Galf (M01004)
* GDP-Man biosynthesis, Fru-6P => GDP-Man (M01000)
